Lactobacillus paracasei subsp. paracasei Lpp126 (Tjmoutinho/Lactobacillus): Streptomycin biosynthesis
Organism: Lacticaseibacillus paracasei subsp. paracasei Lpp126
7 reactions and 10 genes.
The model file names no subsystems; reactions are grouped by the subsystem or pathway that their identifiers have in BiGG, VMH, KEGG or MetaCyc, so a group may be only a fragment of its pathway.

reaction | equation | compartment | EC | gene rule | PMID
rxn01675_c: dTTP:alpha-D-glucose-1-phosphate thymidylyltransferase | Glucose-1-phosphate + TTP ⇌ PPi + dTDPglucose | cytosol | 2.7.7.24 | 1256206_._3_._peg_._2347 or 1256206_._3_._peg_._2351 | -
rxn01997_c: dTDPglucose 4,6-hydro-lyase | dTDPglucose → H2O + dTDP-4-oxo-6-deoxy-D-glucose | cytosol | 4.2.1.46 | 1256206_._3_._peg_._2131 or 1256206_._3_._peg_._2291 or 1256206_._3_._peg_._2349 | -
rxn02000_c: dTDP-4-dehydro-6-deoxy-D-glucose 3,5-epimerase | dTDP-4-oxo-6-deoxy-D-glucose ⇌ dTDP-4-oxo-L-rhamnose | cytosol | 5.1.3.13 | 1256206_._3_._peg_._2348 | -
rxn02003_c: dTDP-6-deoxy-L-mannose:NADP+ 4-oxidoreductase | NADP + dTDP-rhamnose ⇌ NADPH + H+ + dTDP-4-oxo-L-rhamnose | cytosol | 1.1.1.133 | 1256206_._3_._peg_._2350 or 1256206_._3_._peg_._2350 | -
rxn00883_c: 1D-myo-Inositol 3-phosphate phosphohydrolase | H2O + Inositol 3-phosphate → Phosphate + L-Inositol | cytosol | 3.1.3.25 | 1256206_._3_._peg_._1848 | -
rxn01593_c: ATP:streptomycin 6-phosphotransferase | ATP + Streptomycin ⇌ ADP + Streptomycin 6-phosphate | cytosol | 2.7.1.72 | 1256206_._3_._peg_._2855 | -
rxn00216_c: ATP:D-glucose 6-phosphotransferase | ATP + D-Glucose ⇌ ADP + H+ + D-glucose-6-phosphate | cytosol | 2.7.1.1, 2.7.1.2 | 1256206_._3_._peg_._321 | -